One subsystem of Path2Models BMID000000141398, a genome-scale metabolic model of Prevotella denticola (strain F0289): 3 reactions and 4 genes.
The model assigns no subsystems; reactions are grouped by the KEGG pathway of their KEGG reaction, so a group may be only a fragment of its pathway. Arrows are two-way because the pipeline did not curate directions.

1. glutathione:hydrogen-peroxide oxidoreductase, EC 1.11.1.9
   hydrogen peroxide + 2 glutathione <=> glutathione disulfide(2-) + 2 H2O  (intracellular)
   Genes: HMPREF9137_0089 or HMPREF9137_1124

2. L-cysteinylglycine dipeptidase, EC 3.4.11.1, 3.4.11.2, 3.4.11.23, 3.4.13.-, 3.4.13.18, 3.4.13.3
   H2O + L-cysteinylglycine <=> glycine + L-cysteine zwitterion  (intracellular)
   Genes: HMPREF9137_0071 or HMPREF9137_1691

3. R04951, EC 3.4.11.1, 3.4.11.2, 3.4.11.23, 3.4.13.-
   H2O + R-S-Cysteinylglycine <=> S-alkyl-L-cysteine + glycine  (intracellular)
   Genes: HMPREF9137_0071 or HMPREF9137_1691

Subsystem: Glutathione metabolism